SRR9275368.asm1 (Gibbons-Lab/2021_microbiome_course_data): Fatty acid activation
Organism: an organism or community that the file does not name
7 reactions and 5 genes.
The model file names no subsystems; reactions are grouped by the subsystem or pathway that their identifiers have in BiGG, VMH, KEGG or MetaCyc, so a group may be only a fragment of its pathway.

- ATP + CoA + Hexadecanoate (n-C16:0) -> AMP + Palmitoyl-CoA (n-C16:0CoA) + Diphosphate in the cytosol. Fatty acid  CoA ligase  hexadecanoate (EC 6.2.1.3), encoded by k141_143_125 or k141_143_130 or k141_143_72 or k141_163_89.
- ATP + CoA + Hexadecenoate (n-C16:1) -> AMP + Hexadecenoyl-CoA (n-C16:1CoA) + Diphosphate in the cytosol. Fatty acid  CoA ligase  hexadecenoate, encoded by k141_143_125 or k141_143_130 or k141_143_72 or k141_163_89.
- ATP + CoA + Octadecanoate (n-C18:0) -> AMP + Diphosphate + Stearoyl-CoA (n-C18:0CoA) in the cytosol. Fatty acid  CoA ligase  octadecanoate (EC 6.2.1.3), encoded by k141_143_125 or k141_143_130 or k141_143_72 or k141_163_89.
- ATP + CoA + Octadecenoate (n-C18:1) -> AMP + Octadecenoyl-CoA (n-C18:1CoA) + Diphosphate in the cytosol. Fatty acid  CoA ligase  octadecenoate, encoded by k141_114_26 or k141_143_125 or k141_143_130 or k141_143_72 or k141_163_89.
- ATP + CoA + Vaccenic acid -> AMP + Diphosphate + Vaccenyl coenzyme A in the cytosol. Fatty-acid--CoA ligase, encoded by k141_143_125 or k141_143_72 or k141_163_89.
- ATP + CoA + Linoleic acid (all cis C18:2) n-6 -> AMP + Linoleic coenzyme A + Diphosphate in the cytosol. Linoleic acid:CoA ligase (AMP-forming) (EC 6.2.1.3), encoded by k141_143_125 or k141_143_130 or k141_143_72 or k141_163_89.
- ATP + CoA + Octanoate (n-C8:0) -> AMP + Octanoyl-CoA (n-C8:0CoA) + Diphosphate in the cytosol. Fatty-acid--CoA ligase (octanoate) (EC 6.2.1.3), encoded by k141_143_125 or k141_143_130 or k141_143_72 or k141_163_89.

Genes: k141_143_125, k141_143_130, k141_143_72, k141_163_89, k141_114_26